One subsystem of Generated from BioCyc Pathway/Genome Database (eriwitt/HelpColForPTools), a genome-scale metabolic model of an organism or community that the file does not name: 3 reactions and 3 genes.

1. L-aspartate oxidase, EC 1.4.3.16
   L-aspartate + oxygen -> H+ + 2-iminosuccinate + hydrogen peroxide  (CCO-CYTOSOL)
   Genes: Swol_0105

2. quinolinate synthase, EC 2.5.1.72
   2-iminosuccinate + glycerone phosphate -> quinolinate + 2 H2O + phosphate  (CCO-CYTOSOL)
   Genes: Swol_0104

3. Deamino-NAD+:ammonia ligase (AMP-forming), EC 6.3.1.5
   ammonium + ATP + nicotinate adenine dinucleotide -> H+ + AMP + diphosphate + NAD+  (CCO-CYTOSOL)
   Genes: Swol_1437

Genes: Swol_0104, Swol_0105, Swol_1437

Subsystem: NAD de novo biosynthesis I (from aspartate)